Glucosinolate biosynthesis in Thermodesulfatator indicus (strain DSM 15286 / JCM 11887 / CIR29812)
Subsystem of Path2Models BMID000000141076, a genome-scale metabolic model of Thermodesulfatator indicus (strain DSM 15286 / JCM 11887 / CIR29812). It holds 3 reactions and 3 genes.
The model assigns no subsystems; reactions are grouped by the KEGG pathway of their KEGG reaction, so a group may be only a fragment of its pathway. Arrows are two-way because the pipeline did not curate directions.

- 3-methyl-2-oxobutanoate + L-glutamate <-> L-valine zwitterion + 2-oxoglutarate in the intracellular. L-Valine:2-oxoglutarate aminotransferase (EC 2.6.1.42, 2.6.1.6), encoded by Thein_1369 or Thein_0043 or MetaCyc_GI6G_1402_MONOMER. KEGG R01214.
- 2-oxoglutarate + L-isoleucine zwitterion <-> (S)-3-methyl-2-oxovalerate + L-glutamate in the intracellular. L-Isoleucine:2-oxoglutarate aminotransferase (EC 2.6.1.42, 2.6.1.67), encoded by Thein_1369 or MetaCyc_GI6G_1402_MONOMER. KEGG R02199.
- 4-methyl-2-oxopentanoate + L-glutamate <-> L-leucine zwitterion + 2-oxoglutarate in the intracellular. L-Leucine:2-oxoglutarate aminotransferase (EC 2.6.1.42, 2.6.1.6, 2.6.1.67), encoded by Thein_1369 or MetaCyc_GI6G_1402_MONOMER. KEGG R01090.